Valine, leucine and isoleucine biosynthesis in an organism or community that the file does not name
Subsystem of Escherichia_50 (cgj-tang/MAMBO_MCMC_run), a genome-scale metabolic model of an organism or community that the file does not name. It holds 10 reactions and 8 genes.
The model file names no subsystems; reactions are grouped by the subsystem or pathway that their identifiers have in BiGG, VMH, KEGG or MetaCyc, so a group may be only a fragment of its pathway.

- 2,3-Dihydroxy-3-methylvalerate → H2O + 3MOP in the cytosol_0. 2 3 Dihydroxy 3 methylpentanoate hydro lyase (EC 4.2.1.9), encoded by (kb|g.3211.peg.3658) or (kb|g.3211.peg.4156).
- NAD + 3-Isopropylmalate ⇌ NADH + H+ + 2-isopropyl-3-oxosuccinate in the cytosol_0. 3-Isopropylmalate:NAD+ oxidoreductase (EC 1.1.1.85), encoded by kb|g.3211.peg.3256.
- H+ + 2-isopropyl-3-oxosuccinate → CO2 + 4MOP in the cytosol_0. 2-Oxo-4-methyl-3-carboxypentanoate decarboxylation, encoded by unknown gene.
- NADP + 2,3-Dihydroxy-3-methylvalerate ⇌ NADPH + H+ + (R)-3-Hydroxy-3-methyl-2-oxopentanoate in the cytosol_0. 2 3 Dihydroxy 3 methylpentanoate NADP oxidoreductase (EC 1.1.1.86), encoded by kb|g.3211.peg.3538.
- 2-Aceto-2-hydroxybutanoate ⇌ (R)-3-Hydroxy-3-methyl-2-oxopentanoate in the cytosol_0. (S)-2-Aceto-2-hydroxybutanoate:NADP+ oxidoreductase (isomerizing) (EC 1.1.1.86, 5.4.99.3), encoded by kb|g.3211.peg.3538.
- Pyruvate + L-Valine ⇌ L-Alanine + 3-Methyl-2-oxobutanoate in the cytosol_0. L-Valine:pyruvate aminotransferase (EC 2.6.1.66), encoded by kb|g.3211.peg.5104.
- H2O + Acetyl-CoA + 3-Methyl-2-oxobutanoate → CoA + H+ + 2-Isopropylmalate in the cytosol_0. 3-Carboxy-3-hydroxy-4-methylpentanoate 3-methyl-2-oxobutanoate-lyase (EC 2.3.3.13, 4.1.3.12), encoded by kb|g.3211.peg.3995.
- 2-Isopropylmalate ⇌ H2O + 2-Isopropylmaleate in the cytosol_0. 2-Isopropylmalate hydro-lyase (EC 4.2.1.33), encoded by (kb|g.3211.peg.3559) or (kb|g.3211.peg.3640).
- 3-Isopropylmalate ⇌ H2O + 2-Isopropylmaleate in the cytosol_0. 3-Isopropylmalate hydro-lyase (EC 4.2.1.33), encoded by (kb|g.3211.peg.3640) and (kb|g.3211.peg.3559).
- NADP + 2,3-Dihydroxy-isovalerate ⇌ NADPH + H+ + 2-Oxo-3-hydroxyisovalerate in the cytosol_0. 2 3 Dihydroxy 3 methylbutanoate NADP oxidoreductase (EC 1.1.1.86), encoded by kb|g.3211.peg.3538.